Cardiolipin Biosynthesis CL(13:0/i-15:0/i-15:0/i-18:0) (SMP0272308)

Organism: Mus musculus
Category: Metabolite Pathway / Metabolic

Description
Cardiolipin (CL) is an important component of the inner mitochondrial membrane where it constitutes about 20% of the total lipid composition. It is essential for the optimal function of numerous enzymes that are involved in mitochondrial energy metabolism (Wikipedia). Cardiolipin biosynthesis occurs mainly in the mitochondria, but there also exists an alternative synthesis route for CDP-diacylglycerol that takes place in the endoplasmic reticulum. This second route may supplement this pathway. All membrane-localized enzymes are coloured dark green in the image. First, dihydroxyacetone phosphate (or glycerone phosphate) from glycolysis is used by the cytosolic enzyme glycerol-3-phosphate dehydrogenase [NAD(+)] to synthesize sn-glycerol 3-phosphate. Second, the mitochondrial outer membrane enzyme glycerol-3-phosphate acyltransferase esterifies an acyl-group to the sn-1 position of sn-glycerol 3-phosphate to form 1-acyl-sn-glycerol 3-phosphate (lysophosphatidic acid or LPA). Third, the enzyme 1-acyl-sn-glycerol-3-phosphate acyltransferase converts LPA into phosphatidic acid (PA or 1,2-diacyl-sn-glycerol 3-phosphate) by esterifying an acyl-group to the sn-2 position of the glycerol backbone. PA is then transferred to the inner mitochondrial membrane to continue cardiolipin synthesis. Fourth, magnesium-dependent phosphatidate cytidylyltransferase catalyzes the conversion of PA into CDP-diacylglycerol. Fifth, CDP-diacylglycerol--glycerol-3-phosphate 3-phosphatidyltransferase synthesizes phosphatidylglycerophosphate (PGP). Sixth, phosphatidylglycerophosphatase and protein-tyrosine phosphatase dephosphorylates PGP to form phosphatidylglycerol (PG). Last, cardiolipin synthase catalyzes the synthesis of cardiolipin by transferring a phosphatidyl group from a second CDP-diacylglycerol to PG. It requires a divalent metal cation cofactor.

Proteins
Glycerol-3-phosphate dehydrogenase [NAD(+)], cytoplasmic (Gpd1, P13707); Glycerol-3-phosphate dehydrogenase [NAD(+)], cytoplasmic (Gpd1, Q5DTS5); 1-Acyl-sn-glycerol-3-phosphate acyltransferase epsilon (Agpat5, Q9D1E8); 1-acyl-sn-glycerol-3-phosphate acyltransferase epsilon (Agpat5, Q8CGN6); Phosphatidate cytidylyltransferase 2 (Cds2, Q99L43); Phosphatidate cytidylyltransferase 2 (Cds2, Q6NSU1); CDP-diacylglycerol--glycerol-3-phosphate 3-phosphatidyltransferase, mitochondrial (Pgs1, Q8BHF7); CDP-diacylglycerol--glycerol-3-phosphate 3-phosphatidyltransferase, mitochondrial (Pgs1, Q8R4R7); Phosphatidylglycerophosphatase and protein-tyrosine phosphatase 1 (Ptpmt1, Q66GT5); Phosphatidylglycerophosphatase and protein-tyrosine phosphatase 1 (Ptpmt1, Q9D622); Glycerol-3-phosphate acyltransferase; Cardiolipin synthase

Genes in the diagram
Gpam, Crls1

Metabolites
CDP-DG(i-15:0/i-18:0); Coenzyme A; Cytidine monophosphate; Cytidine triphosphate; Dihydroxyacetone phosphate; Glycerol 3-phosphate; Hydrogen Ion; Isopentadecanoyl-CoA; NAD; NADH; PG(16:0/16:0); Phosphate; Pyrophosphate; Tridecanoyl-CoA; Water

Reactions among these elements
1. Dihydroxyacetone phosphate + NADH => Glycerol 3-phosphate + NAD; enzyme: Glycerol-3-phosphate dehydrogenase [NAD(+)], cytoplasmic (Gpd1)

References
PMID 3027100, PMID 3755721, PMID 3015943, PMID 1721057, PMID 16682971, PMID 16141072